One subsystem of EMBL GEMs Haemophilus sputorum CCUG 13788, a genome-scale metabolic model of Haemophilus sputorum CCUG 13788: 5 reactions and 1 gene.
The model file names no subsystems; reactions are grouped by the subsystem or pathway that their identifiers have in BiGG, VMH, KEGG or MetaCyc, so a group may be only a fragment of its pathway.

1. Dehydroshikimate dehydratase, EC 4.2.1.118
   3-Dehydroshikimate -> H2O + 3,4-Dihydroxybenzoate  (cytosol)

2. Protocatechuate 3 4 dioxygenase, EC 1.13.11.3
   O2 + 3,4-Dihydroxybenzoate -> 2 H+ + Cis,cis-Butadiene-1,2,4-tricarboxylate  (cytosol)

3. MUCCY kt, EC 5.5.1.2
   H+ + Cis,cis-Butadiene-1,2,4-tricarboxylate -> 4-Carboxymuconolactone  (cytosol)

4. 4CMLCL kt, EC 4.1.1.44
   H+ + 4-Carboxymuconolactone -> CO2 + 5-Oxo-4,5-dihydrofuran-2-acetate  (cytosol)

5. 3-oxoadipate enol-lactone hydrolase, EC 3.1.1.24
   H2O + 5-Oxo-4,5-dihydrofuran-2-acetate -> H+ + 3-Oxoadipate  (cytosol)
   Genes: WP_010129826.1

Subsystem: Aromatic Compounds Degradation, B Ketoadipate pathway